Path2Models BMID000000142092: Phosphonate and phosphinate metabolism
Organism: Haloquadratum walsbyi (strain DSM 16854 / JCM 12705 / C23)
4 reactions and 7 genes.
The model assigns no subsystems; reactions are grouped by the KEGG pathway of their KEGG reaction, so a group may be only a fragment of its pathway. Arrows are two-way because the pipeline did not curate directions.

- H(+) + methylphosphonate + ATP ⇌ alpha-D-ribose 1-methylphosphonate 5-triphosphate + adenine in the intracellular. RXN0-6732.c (EC 2.7.8.37), encoded by phnG or phnH or HQRW_RS08535 or HQRW_RS08550.
- 2 H(+) + diphosphate(3-) + alpha-D-ribose 1-methylphosphonate 5-phosphate ⇌ alpha-D-ribose 1-methylphosphonate 5-triphosphate + H2O in the intracellular. RXN0-6733.c (EC 3.6.1.63), encoded by HQRW_RS08555.
- alpha-D-ribose 1-methylphosphonate 5-phosphate ⇌ kegg_C20440 + methane in the intracellular. alpha-D-Ribose 1-methylphosphonate 5-phosphate <=> alpha-D-Ribose-1,2-cyclic-phosphate-5-phosphate + Methane (EC 4.7.1.1), encoded by HQRW_RS08540.
- kegg_C20440 + H2O ⇌ alpha-D-ribose 1,5-bisphosphate in the intracellular. alpha-D-Ribose-1,2-cyclic-phosphate-5-phosphate + H2O <=> D-Ribose 1,5-bisphosphate (EC 3.1.4.55), encoded by HQRW_RS11775.

Genes: phnG, phnH, HQRW_RS08535, HQRW_RS08550, HQRW_RS08555, HQRW_RS08540, HQRW_RS11775